One subsystem of CBS7960 (cdanielmachado/yeast_36_strains), a genome-scale metabolic model of Saccharomyces cerevisiae S288C: 29 reactions and 27 genes.
The model file names no subsystems; reactions are grouped by the subsystem or pathway that their identifiers have in BiGG, VMH, KEGG or MetaCyc, so a group may be only a fragment of its pathway.

1. Aldehyde dehydrogenase  indole 3 acetaldehyde  NADP   mitochondrial, EC 1.2.1.5
   H2O + Indole 3 acetaldehyde + NADP+ → 2 H+ + Indole 3 acetate + NADPH  (mitochondria)
   Genes: ALD4 [YOR374W] or ALD5 [YER073W]

2. Amidase, EC 3.5.1.11, 3.5.1.4
   H2O + 2 Phenylacetamide → Ammonium + Phenylacetic acid  (cytosol)
   Genes: AMD2 [YDR242W]

3. Amidase, EC 3.5.1.4
   H2O + Indole 3 acetamide → Indole 3 acetate + Ammonium  (cytosol)
   Genes: AMD2 [YDR242W]

4. Catalase A  peroxisomal, EC 1.11.1.21, 1.11.1.6
   2 Hydrogen peroxide → 2 H2O + O2  (peroxisome/glyoxysome)
   Genes: CTA1 [YDR256C]

5. 3-deoxy-D-arabino-heptulosonate 7-phosphate synthetase, EC 2.5.1.54
   D-Erythrose 4-phosphate + H2O + Phosphoenolpyruvate → 2-Dehydro-3-deoxy-D-arabino-heptonate 7-phosphate + Phosphate  (cytosol)
   Genes: ARO4 [YBR249C] or ARO3 [YDR035W]

6. 3-dehydroquinate synthase, EC 4.2.3.4
   2-Dehydro-3-deoxy-D-arabino-heptonate 7-phosphate → 3-Dehydroquinate + Phosphate  (cytosol)
   Genes: ARO1 [YDR127W]

7. 3-dehydroquinate dehydratase, irreversible, EC 4.2.1.10
   3-Dehydroquinate → 3-Dehydroshikimate + H2O  (cytosol)
   Genes: ARO1 [YDR127W]

8. Shikimate dehydrogenase, EC 1.1.1.25, 1.1.1.282
   3-Dehydroshikimate + H+ + NADPH → NADP+ + Shikimate  (cytosol)
   Genes: ARO1 [YDR127W]

9. Shikimate kinase, EC 2.7.1.71
   ATP + Shikimate → ADP + H+ + Shikimate 5-phosphate  (cytosol)
   Genes: ARO1 [YDR127W]

10. 3-phosphoshikimate 1-carboxyvinyltransferase, EC 2.5.1.19
   Phosphoenolpyruvate + Shikimate 5-phosphate → 5-O-(1-Carboxyvinyl)-3-phosphoshikimate + Phosphate  (cytosol)
   Genes: ARO1 [YDR127W]

11. Chorismate synthase, EC 4.2.3.5
   5-O-(1-Carboxyvinyl)-3-phosphoshikimate → Chorismate + Phosphate  (cytosol)
   Genes: ARO2 [YGL148W]

12. Anthranilate synthase, EC 4.1.3.27
   Chorismate + L-Glutamine → Anthranilate + L-Glutamate + H+ + Pyruvate  (cytosol)
   Genes: TRP2 [YER090W] and TRP3 [YKL211C]

13. Anthranilate phosphoribosyltransferase, EC 2.4.2.18
   Anthranilate + 5-Phospho-alpha-D-ribose 1-diphosphate → Diphosphate + N-(5-Phospho-D-ribosyl)anthranilate  (cytosol)
   Genes: TRP4 [YDR354W]

14. Phosphoribosylanthranilate isomerase (irreversible), EC 5.3.1.24
   N-(5-Phospho-D-ribosyl)anthranilate → 1-(2-Carboxyphenylamino)-1-deoxy-D-ribulose 5-phosphate  (cytosol)
   Genes: TRP1 [YDR007W]

15. Indole-3-glycerol-phosphate synthase, EC 4.1.1.48
   1-(2-Carboxyphenylamino)-1-deoxy-D-ribulose 5-phosphate + H+ → C'-(3-Indolyl)-glycerol 3-phosphate + CO2 + H2O  (cytosol)
   Genes: TRP3 [YKL211C]

16. Tryptophan synthase (indoleglycerol phosphate), EC 4.2.1.20
   C'-(3-Indolyl)-glycerol 3-phosphate + L-Serine → Glyceraldehyde 3-phosphate + H2O + L-Tryptophan  (cytosol)
   Genes: TRP5 [YGL026C]

17. Phenylalanine transaminase, EC 2.6.1.1, 2.6.1.5, 2.6.1.57
   2-Oxoglutarate + L-Phenylalanine ⇌ L-Glutamate + Phenylpyruvate  (cytosol)
   Genes: ARO9 [YHR137W] or ARO8 [YGL202W]

18. Tyrosine transaminase  irreversible, EC 2.6.1.1, 2.6.1.5, 2.6.1.57
   3-(4-Hydroxyphenyl)pyruvate + L-Glutamate → 2-Oxoglutarate + L-Tyrosine  (cytosol)
   Genes: ARO9 [YHR137W] or ARO8 [YGL202W] or AAT2 [YLR027C]

19. L tyrosine N formyltransferase
   10-Formyltetrahydrofolate + L-Tyrosine → N Formyl L tyrosine + H+ + 5,6,7,8-Tetrahydrofolate  (cytosol)
   Genes: DIT1 [YDR403W]

20. N formyltyrosine oxidase
   2 N Formyl L tyrosine + H+ + NADPH → N N bisformyl dityrosine + NADP+  (cytosol)
   Genes: DIT2 [YDR402C] and NCP1 [YHR042W]

21. Chorismate mutase, EC 5.4.99.5
   Chorismate → Prephenate  (cytosol)
   Genes: ARO7 [YPR060C]

22. Prephenate dehydrogenase, EC 1.3.1.12
   NAD+ + Prephenate → 3-(4-Hydroxyphenyl)pyruvate + CO2 + NADH  (cytosol)

23. Prephenate dehydrogenase  NADP, EC 1.3.1.13
   NADP+ + Prephenate → 3-(4-Hydroxyphenyl)pyruvate + CO2 + NADPH  (cytosol)
   Genes: TYR1 [YBR166C]

24. Prephenate dehydratase, EC 4.2.1.51, 4.2.1.91
   H+ + Prephenate → CO2 + H2O + Phenylpyruvate  (cytosol)
   Genes: PHA2 [YNL316C]

25. 2 deoxy D arabino heptulosonate 7 phosphate synthetase  mitochondrial, EC 2.5.1.54
   D-Erythrose 4-phosphate + H2O + Phosphoenolpyruvate → 2-Dehydro-3-deoxy-D-arabino-heptonate 7-phosphate + Phosphate  (mitochondria)
   Genes: ARO3 [YDR035W]

26. Diamine transaminase, EC 2.3.1.57
   Acetyl-CoA + Spermine → N1 Acetylspermine + CoA + H+  (cytosol)

27. Indole 3 pyruvate decarboxylase, EC 4.1.1.43, 4.1.1.74
   H+ + Indolepyruvate ⇌ CO2 + Indole 3 acetaldehyde  (cytosol)
   Genes: PDC6 [YGR087C] or PDC5 [YLR134W] or PDC1 [YLR044C] or ARO10 [YDR380W]

28. Aldehyde dehydrogenase  indole 3 acetaldehyde  NADP, EC 1.2.1.5
   H2O + Indole 3 acetaldehyde + NADP+ → 2 H+ + Indole 3 acetate + NADPH  (cytosol)
   Genes: ALD6 [YPL061W]

29. Tyrosine transaminase  irreversible  peroxisomal, EC 2.6.1.1, 2.6.1.5, 2.6.1.57
   3-(4-Hydroxyphenyl)pyruvate + L-Glutamate → 2-Oxoglutarate + L-Tyrosine  (peroxisome/glyoxysome)
   Genes: AAT2 [YLR027C]

Subsystem: Tyrosine, Tryptophan, and Phenylalanine Metabolism